lane122s000515_shovill (franciscozorrilla/soil_auxo): Glycerophospholipid metabolism
Organism: an organism or community that the file does not name
30 reactions and 8 genes.
The model file names no subsystems; reactions are grouped by the subsystem or pathway that their identifiers have in BiGG, VMH, KEGG or MetaCyc, so a group may be only a fragment of its pathway.

1. 2 acyl acyl carrier protein glycerophospho glycerol acyltransferase  n C160 (2AACLPPEAT161)
   2-Acyl-sn-glycero-3-phosphoethanolamine (n-C16:1) + Cis-hexadec-9-enoyl-[acyl-carrier protein] (n-C16:1) => Acyl carrier protein + Phosphatidylethanolamine (dihexadec-9enoyl, n-C16:1)  (cytosol)

2. Acyl-(acyl carrier protein):phosphate acyltransferase (C12:0) (ACPPAT120)
   Dodecanoyl-ACP (n-C12:0ACP) + H+ + Phosphate => Acyl carrier protein + Dodecanoly-phosphate (n-C12:0)  (cytosol)
   Genes: contig00001_1305 or contig00001_1308

3. Acylphosphatase (C12:0) (APH120)
   Dodecanoly-phosphate (n-C12:0) + H2O => Dodecanoate (n-C12:0) + 2 H+ + Phosphate  (cytosol)

4. Acyl-(acyl carrier protein):phosphate acyltransferase (C14:1) (ACPPAT141)
   H+ + Phosphate + Cis-tetradec-7-enoyl-[acyl-carrier protein] (n-C14:1) => Acyl carrier protein + Tetradecanoyl-phosphate (n-C14:1)  (cytosol)
   Genes: contig00001_1305 or contig00001_1308

5. Acylphosphatase (C14:1) (APH141)
   H2O + Tetradecanoyl-phosphate (n-C14:1) => 2 H+ + Phosphate + Tetradecenoate (n-C14:1)  (cytosol)

6. Acyl-(acyl carrier protein):phosphate acyltransferase (C16:1) (ACPPAT161)
   H+ + Cis-hexadec-9-enoyl-[acyl-carrier protein] (n-C16:1) + Phosphate => Acyl carrier protein + Hexadecanoyl-phosphate (n-C16:1)  (cytosol)
   Genes: contig00001_1305 or contig00001_1308

7. Acylphosphatase (C16:1) (APH161)
   H2O + Hexadecanoyl-phosphate (n-C16:1) => 2 H+ + Hexadecenoate (n-C16:1) + Phosphate  (cytosol)

8. Diacylglycerol kinase (n-C16:0) (DAGK160), EC 2.7.1.107
   1,2-Diacyl-sn-glycerol (dihexadecanoyl, n-C16:0) + ATP => ADP + H+ + 1,2-dihexadecanoyl-sn-glycerol 3-phosphate  (cytosol)
   Genes: contig00006_48

9. CDP-diacylglycerol synthetase (n-C16:0) (DASYN160), EC 2.7.7.41
   CTP + H+ + 1,2-dihexadecanoyl-sn-glycerol 3-phosphate => CDP-1,2-dihexadecanoylglycerol + Diphosphate  (cytosol)
   Genes: contig00001_155

10. CDPPT160
   CDP-1,2-dihexadecanoylglycerol + Myo-Inositol => CMP + H+ + Phosphatidyl 1D myo inositol  (cytosol)

11. Lysophospholipase L2 (2-acylglycerophosphoethanolamine, n-C12:0) (LPLIPAL2E120)
   2-Acyl-sn-glycero-3-phosphoethanolamine (n-C12:0) + H2O => Dodecanoate (n-C12:0) + Sn-Glycero-3-phosphoethanolamine + H+  (cytosol)

12. Glycerophosphodiester phosphodiesterase (Glycerophosphoethanolamine) (GPDDA2), EC 3.1.4.2, 3.1.4.46
   Sn-Glycero-3-phosphoethanolamine + H2O => Ethanolamine + Glycerol 3-phosphate + H+  (cytosol)
   Genes: contig00003_341

13. Glycerol-3-phosphate acyltransferase (C12:0) (G3PAT120), EC 2.3.1.15
   Dodecanoyl-ACP (n-C12:0ACP) + Glycerol 3-phosphate => 1-dodecanoyl-sn-glycerol 3-phosphate + Acyl carrier protein  (cytosol)
   Genes: contig00001_1305 or contig00001_1308

14. 1-tetradecanoyl-sn-glycerol 3-phosphate O-acyltransferase (n-C12:0) (AGPAT120), EC 2.3.1.51
   1-dodecanoyl-sn-glycerol 3-phosphate + Dodecanoyl-ACP (n-C12:0ACP) => Acyl carrier protein + 1,2-didodecanoyl-sn-glycerol 3-phosphate  (cytosol)
   Genes: contig00001_883

15. CDP-diacylglycerol synthetase (n-C12:0) (DASYN120), EC 2.7.7.41
   CTP + H+ + 1,2-didodecanoyl-sn-glycerol 3-phosphate => CDP-1,2-didodecanoylglycerol + Diphosphate  (cytosol)
   Genes: contig00001_155

16. Phosphatidylserine syntase (n-C12:0) (PSSA120), EC 2.7.8.8
   CDP-1,2-didodecanoylglycerol + L-Serine => CMP + H+ + Phosphatidylserine (didodecanoyl, n-C12:0)  (cytosol)

17. Phosphatidylserine decarboxylase (n-C12:0) (PSD120), EC 4.1.1.65
   H+ + Phosphatidylserine (didodecanoyl, n-C12:0) => CO2 + Phosphatidylethanolamine (didodecanoyl, n-C12:0)  (cytosol)

18. Glycerol-3-phosphate acyltransferase (C16:1) (G3PAT161), EC 2.3.1.15
   Glycerol 3-phosphate + Cis-hexadec-9-enoyl-[acyl-carrier protein] (n-C16:1) => 1-hexadec-9-enoyl-sn-glycerol 3-phosphate + Acyl carrier protein  (cytosol)
   Genes: contig00001_1305 or contig00001_1308

19. 1-hexadec-7-enoyl-sn-glycerol 3-phosphate O-acyltransferase (n-C16:1) (AGPAT161), EC 2.3.1.51
   1-hexadec-9-enoyl-sn-glycerol 3-phosphate + Cis-hexadec-9-enoyl-[acyl-carrier protein] (n-C16:1) => Acyl carrier protein + 1,2-dihexadec-9-enoyl-sn-glycerol 3-phosphate  (cytosol)
   Genes: contig00001_883

20. CDP-diacylglycerol synthetase (n-C16:1) (DASYN161), EC 2.7.7.41
   CTP + H+ + 1,2-dihexadec-9-enoyl-sn-glycerol 3-phosphate => CDP-1,2-dihexadec-9-enoylglycerol + Diphosphate  (cytosol)
   Genes: contig00001_155

21. CDP-Diacylglycerol pyrophostatase (n-C16:1) (CDAPPA161), EC 3.6.1.26
   CDP-1,2-dihexadec-9-enoylglycerol + H2O => CMP + 2 H+ + 1,2-dihexadec-9-enoyl-sn-glycerol 3-phosphate  (cytosol)

22. Phosphatidylglycerol synthase (n-C16:1) (PGSA161), EC 2.7.8.5
   CDP-1,2-dihexadec-9-enoylglycerol + Glycerol 3-phosphate => CMP + H+ + Phosphatidylglycerophosphate (dihexadec-9-enoyl, n-C16:1)  (cytosol)

23. Glycerol 3 phosphate dehydrogenase  NAD (G3PD1ir), EC 1.1.1.8, 1.1.1.94
   Dihydroxyacetone phosphate + H+ + NADH <=> Glycerol 3-phosphate + NAD+  (cytosol)
   Genes: contig00001_782

24. Glycerol 3 phosphate dehydrogenase  menaquinone 7 (G3PD4)
   Glycerol 3-phosphate + Menaquinone 7 => Dihydroxyacetone phosphate + Menaquinol 7  (cytosol)
   Genes: contig00005_288

25. Lysophospholipase L2 (2-acylglycerophosphoglycerol, n-C16:1) (LPLIPAL2G161)
   2-Acyl-sn-glycero-3-phosphoglycerol (n-C16:1) + H2O => Glycerophosphoglycerol + H+ + Hexadecenoate (n-C16:1)  (cytosol)

26. Glycerophosphodiester phosphodiesterase (Glycerophosphoglycerol) (GPDDA4), EC 3.1.4.46
   Glycerophosphoglycerol + H2O => Glycerol 3-phosphate + Glycerol + H+  (cytosol)
   Genes: contig00003_341

27. Phosphatidylglycerol phosphate phosphatase (periplasm, n-C16:1) (PGPP161pp), EC 3.1.3.27
   H2O + Phosphatidylglycerophosphate (dihexadec-9-enoyl, n-C16:1) => Phosphatidylglycerol (dihexadec-9-enoyl, n-C16:1) + Phosphate  (periplasm)

28. Phospholipase A1 (phosphatidylglycerol, n-C16:1) (periplasm) (PLIPA1G161pp)
   H2O + Phosphatidylglycerol (dihexadec-9-enoyl, n-C16:1) => 2-Acyl-sn-glycero-3-phosphoglycerol (n-C16:1) + H+ + Hexadecenoate (n-C16:1)  (periplasm)

29. Phospholipase A1 (phosphatidylethanolamine, n-C12:0) (periplasm) (PLIPA1E120pp)
   H2O + Phosphatidylethanolamine (didodecanoyl, n-C12:0) => 2-Acyl-sn-glycero-3-phosphoethanolamine (n-C12:0) + Dodecanoate (n-C12:0) + H+  (periplasm)

30. Phospholipase A1 (phosphatidylethanolamine, n-C16:1) (periplasm) (PLIPA1E161pp)
   H2O + Phosphatidylethanolamine (dihexadec-9enoyl, n-C16:1) => 2-Acyl-sn-glycero-3-phosphoethanolamine (n-C16:1) + H+ + Hexadecenoate (n-C16:1)  (periplasm)

Genes: contig00001_1305, contig00001_1308, contig00001_883, contig00006_48, contig00001_155, contig00001_782, contig00005_288, contig00003_341